Arginine and proline metabolism in Alistipes finegoldii DSM 17242
Subsystem of KBase model GCF_000265365.1, a genome-scale metabolic model of Alistipes finegoldii DSM 17242. It holds 14 reactions and 11 genes.
The model file names no subsystems; reactions are grouped by the subsystem or pathway that their identifiers have in BiGG, VMH, KEGG or MetaCyc, so a group may be only a fragment of its pathway.

reaction | equation | compartment | EC | gene rule | PMID
rxn00405_c0: L-arginine carboxy-lyase (agmatine-forming) | L-Arginine + H+ → CO2 + Agmatine | cytosol | 4.1.1.19 | ALFI_RS13800 | -
rxn00858_c0: Agmatine amidinohydrolase | H2O + Agmatine → Urea + Putrescine | cytosol | 3.5.3.11 | ALFI_RS09900 | -
rxn01917_c0: ATP:N-acetyl-L-glutamate 5-phosphotransferase | ATP + N-Acetyl-L-glutamate ⇌ ADP + n-acetylglutamyl-phosphate | cytosol | 2.7.2.8 | ALFI_RS08230 | -
rxn02465_c0: N-acetyl-L-glutamate-5-semialdehyde:NADP+ 5-oxidoreductase (phosphrylating) | NADPH + H+ + n-acetylglutamyl-phosphate → NADP + Phosphate + 2-Acetamido-5-oxopentanoate | cytosol | 1.2.1.38 | ALFI_RS08245 | -
rxn01637_c0: N2-Acetyl-L-ornithine:2-oxoglutarate aminotransferase | 2-Oxoglutarate + N-Acetylornithine ⇌ L-Glutamate + 2-Acetamido-5-oxopentanoate | cytosol | 2.6.1.11 | ALFI_RS08240 | -
rxn00179_c0: ATP:L-glutamate 5-phosphotransferase | ATP + L-Glutamate ⇌ ADP + L-Glutamyl 5-phosphate | cytosol | 2.7.2.11 | ALFI_RS00630 | -
rxn02373_c0: L-glutamate-5-semialdehyde:NADP+ 5-oxidoreductase (phosphorylating) | NADPH + H+ + L-Glutamyl 5-phosphate → NADP + Phosphate + L-Glutamate5-semialdehyde | cytosol | 1.2.1.41 | ALFI_RS00635 | -
rxn02374_c0: L-glutamate 5-semialdehyde dehydratase (spontaneous) | L-Glutamate5-semialdehyde → H2O + H+ + 1-Pyrroline-5-carboxylate | cytosol | - | - | -
rxn00931_c0: L-Proline:NADP+ 5-oxidoreductase | NADP + L-Proline ⇌ NADPH + 2 H+ + 1-Pyrroline-5-carboxylate | cytosol | 1.5.1.2 | ALFI_RS16040 | -
rxn00929_c0: L-Proline:NAD+ 5-oxidoreductase | NAD + L-Proline ⇌ NADH + 2 H+ + 1-Pyrroline-5-carboxylate | cytosol | 1.5.1.2 | ALFI_RS16040 | -
rxn00467_c0: L-Ornithine:2-oxo-acid aminotransferase | L-Glutamate + L-Glutamate5-semialdehyde → 2-Oxoglutarate + Ornithine | cytosol | 2.6.1.13 | - | -
rxn00469_c0: N2-Acetyl-L-ornithine amidohydrolase | H2O + N-Acetylornithine ⇌ Acetate + Ornithine | cytosol | 3.5.1.14, 3.5.1.16 | ALFI_RS08225 | -
rxn05012_c0: carbamoyl-phosphate:N2-acetyl-L-ornithine carbamoyltransferase | Carbamoylphosphate + N-Acetylornithine → Phosphate + H+ + N-Acetyl-L-citrulline | cytosol | 2.1.3.9 | ALFI_RS08235 | -
rxn01851_c0: 4-aminobutanal:NAD+ 1-oxidoreductase | H2O + NAD + 4-Aminobutanal → NADH + 2 H+ + GABA | cytosol | 1.2.1.-, 1.2.1.19, 1.2.1.3 | ALFI_RS14130 | -

Genes: ALFI_RS00630, ALFI_RS08240, ALFI_RS13800, ALFI_RS08230, ALFI_RS16040, ALFI_RS08235, ALFI_RS08225, ALFI_RS09900, ALFI_RS14130, ALFI_RS00635, ALFI_RS08245